One subsystem of Path2Models BMID000000141423, a genome-scale metabolic model of Vibrio cholerae IEC224: 2 reactions and 2 genes.
The model assigns no subsystems; reactions are grouped by the KEGG pathway of their KEGG reaction, so a group may be only a fragment of its pathway. Arrows are two-way because the pipeline did not curate directions.

1. L-Phenylalanine:2-oxoglutarate aminotransferase, EC 2.6.1.1, 2.6.1.24, 2.6.1.42, 2.6.1.5, 2.6.1.57, 2.6.1.58, 2.6.1.60, 2.6.1.7, 2.6.1.9
   2-oxoglutarate + L-phenylalanine <-> keto-phenylpyruvate + L-glutamate  (intracellular)
   Genes: O3Y_06015 or O3Y_05285

2. L-phenylalanine:pyruvate aminotransferase, EC 2.6.1.58
   pyruvate + L-phenylalanine <-> keto-phenylpyruvate + L-alanine zwitterion  (intracellular)
   Genes: O3Y_05285 or O3Y_06015

Genes: O3Y_06015, O3Y_05285

Subsystem: Tropane, piperidine and pyridine alkaloid biosynthesis